Path2Models BMID000000141803: Tyrosine metabolism
Organism: Sulcia muelleri (strain CARI)
3 reactions and 1 gene.
The model assigns no subsystems; reactions are grouped by the KEGG pathway of their KEGG reaction, so a group may be only a fragment of its pathway. Arrows are two-way because the pipeline did not curate directions.

1. L-tyrosine:2-oxoglutarate aminotransferase (MNXR32524_i), EC 2.6.1.1, 2.6.1.5, 2.6.1.57, 2.6.1.9
   2-oxoglutarate + L-tyrosine zwitterion ⇌ 3-(4-hydroxyphenyl)pyruvate + L-glutamate  (intracellular)
   Genes: SMCARI_227

2. L-Tyrosine:oxygen oxidoreductase (deaminating) (MNXR14134_i), EC 1.4.3.2
   H(+) + H2O + dioxygen + L-tyrosine zwitterion ⇌ H(+) + NH4(+) + 3-(4-hydroxyphenyl)pyruvate + hydrogen peroxide  (intracellular)
   Genes: SMCARI_227

3. L-tyrosine:pyruvate aminotransferase (MNXR18726_i), EC 2.6.1.58
   pyruvate + L-tyrosine zwitterion ⇌ 3-(4-hydroxyphenyl)pyruvate + L-alanine zwitterion  (intracellular)
   Genes: SMCARI_227